One subsystem of PlantCoreMetabolism v2.0.0 (cropsinsilico/tissue-specific-FBA-models), a genome-scale metabolic model of an organism or community that the file does not name: 5 reactions.

1. FERREDOXIN--NITRITE-REDUCTASE-RXN:Ferredoxin--nitrite reductase, EC 1.7.7.1
   6 Reduced_ferredoxins + Nitrite + 8 H+ -> NH3 + 6 Oxidized_ferredoxins + 2 H2O  (plastid)

2. NITRATE-REDUCTASE-NADH-RXN:NIL, EC 1.7.1.1
   NADH + H+ + Nitrate -> Nitrite + H2O + NAD  (cytoplasm)

3. GLUTAMINESYN-RXN:Glutamate--ammonia ligase, EC 6.3.1.2
   0.35 aATP + L-Glutamate + NH3 + 0.65 ATP -> L-Glutamine + 0.3 aPi + 0.55 H+ + 0.7 Pi + 0.5 ADP + 0.5 aADP  (cytoplasm)

4. GLUTAMINESYN-RXN:Glutamate--ammonia ligase, EC 6.3.1.2
   0.1 aATP + L-Glutamate + 0.9 ATP + NH3 -> 0.9 H+ + 0.2 aADP + 0.8 ADP + L-Glutamine + Pi  (mitochondrion)

5. GLUTAMINESYN-RXN:Glutamate--ammonia ligase, EC 6.3.1.2
   NH3 + 0.1 aATP + L-Glutamate + 0.9 ATP -> L-Glutamine + 0.2 aADP + 0.8 ADP + 0.9 H+ + Pi  (plastid)

Subsystem: nitratereductionII(assimilatory)